One subsystem of a_aceti (swaldherr/dfba-microbedesign-leuven2023), a genome-scale metabolic model of Acetobacter aceti: 5 reactions and 8 genes.
The model file names no subsystems; reactions are grouped by the subsystem or pathway that their identifiers have in BiGG, VMH, KEGG or MetaCyc, so a group may be only a fragment of its pathway.

1. 3-Hydroxyphenylacetate,NADH:oxygen oxidoreductase (3-hydroxylating), EC 1.14.13.3, 1.14.14.9
   NADH + O2 + H+ + 3-Hydroxyphenylacetate -> H2O + NAD + Homoprotocatechuate  (cytosol)
   Genes: fig|435.5.peg.600 or A0U92_02580

2. 4-fumarylacetoacetate fumarylhydrolase, EC 3.7.1.2
   H+ + Fumarate + Acetoacetate <-> H2O + Fumarylacetoacetate  (cytosol)
   Genes: fig|435.5.peg.2649 or A0U92_11655 or fig|435.5.peg.3440 or A0U92_15145

3. L-tyrosine carboxy-lyase (tyramine-forming), EC 4.1.1.25, 4.1.1.28
   H+ + L-Tyrosine -> CO2 + Tyramine  (cytosol)
   Genes: fig|435.5.peg.1946 or A0U92_08505

4. 4-hydroxyphenylacetate,NADH:oxygen oxidoreductase (3-hydroxylating), EC 1.14.13.3, 1.14.14.9
   NADH + O2 + H+ + 4-Hydroxyphenylacetate -> H2O + NAD + Homoprotocatechuate  (cytosol)
   Genes: fig|435.5.peg.600 or A0U92_02580

5. 3,4-Dihydroxy-L-phenylalanine carboxy-lyase, EC 4.1.1.25, 4.1.1.28
   H+ + L-Dopa -> CO2 + Dopamine  (cytosol)
   Genes: fig|435.5.peg.1946 or A0U92_08505

Subsystem: Tyrosine metabolism